One subsystem of bin3.mdl (vicru93/Community-scale-metabolic-modelling-in-AD), a genome-scale metabolic model of an organism or community that the file does not name: 5 reactions and 11 genes.
The model file names no subsystems; reactions are grouped by the subsystem or pathway that their identifiers have in BiGG, VMH, KEGG or MetaCyc, so a group may be only a fragment of its pathway.

1. 2-Amino-4-hydroxy-6-(erythro-1,2,3-trihydroxypropyl) dihydropteridine triphosphate phosphohydrolase (alkaline optimum), EC 3.1.3.1
   3 H2O + 7,8-Dihydroneopterin 3'-triphosphate -> 3 Phosphate + 3 H+ + Dihydroneopterin  (cytosol)
   Genes: bin3_IDBA_re-assembly_contigs.fa_assembly.RAST.CDS.1744 and bin3_IDBA_re-assembly_contigs.fa_assembly.RAST.CDS.1743 and bin3_IDBA_re-assembly_contigs.fa_assembly.RAST.CDS.1744_mRNA and bin3_IDBA_re-assembly_contigs.fa_assembly.RAST.CDS.1743_mRNA and bin3_IDBA_re-assembly_contigs.fa_assembly.RAST.CDS.1773 and bin3_IDBA_re-assembly_contigs.fa_assembly.RAST.CDS.1773_mRNA

2. 2-amino-4-hydroxy-6-(D-erythro-1,2,3-trihydroxypropyl)-7,8-dihydropteridine glycolaldehyde-lyase, EC 4.1.2.25
   Dihydroneopterin <-> Glycolaldehyde + 6-hydroxymethyl dihydropterin  (cytosol)
   Genes: bin3_IDBA_re-assembly_contigs.fa_assembly.RAST.CDS.1270_mRNA and bin3_IDBA_re-assembly_contigs.fa_assembly.RAST.CDS.1270

3. 7,8-dihydropteroate:L-glutamate ligase (ADP-forming), EC 6.3.2.17, 6.3.2.12
   ATP + L-Glutamate + Dihydropteroate -> ADP + Phosphate + H+ + Dihydrofolate  (cytosol)
   Genes: bin3_IDBA_re-assembly_contigs.fa_assembly.RAST.CDS.864

4. Tetrahydrofolate:L-glutamate gamma-ligase (ADP-forming), EC 6.3.2.17
   ATP + L-Glutamate + Tetrahydrofolate -> ADP + Phosphate + H+ + THF-L-glutamate  (cytosol)
   Genes: bin3_IDBA_re-assembly_contigs.fa_assembly.RAST.CDS.864

5. 6-carboxy-5,6,7,8-tetrahydropterin ammonia-lyase, EC 4.3.99.3
   H+ + 2-amino-4-oxo-3,4,5,6,7,8-hexahydropteridine-6-carboxylate -> NH3 + 2-amino-4-oxo-4,7-dihydro-3H-pyrrolo[2,3-d]pyrimidine-5-carboxylate  (cytosol)
   Genes: bin3_IDBA_re-assembly_contigs.fa_assembly.RAST.CDS.1673_mRNA and bin3_IDBA_re-assembly_contigs.fa_assembly.RAST.CDS.1673

Genes: bin3_IDBA_re-assembly_contigs.fa_assembly.RAST.CDS.1270_mRNA, bin3_IDBA_re-assembly_contigs.fa_assembly.RAST.CDS.1270, bin3_IDBA_re-assembly_contigs.fa_assembly.RAST.CDS.1744, bin3_IDBA_re-assembly_contigs.fa_assembly.RAST.CDS.1743, bin3_IDBA_re-assembly_contigs.fa_assembly.RAST.CDS.1744_mRNA, bin3_IDBA_re-assembly_contigs.fa_assembly.RAST.CDS.1743_mRNA, bin3_IDBA_re-assembly_contigs.fa_assembly.RAST.CDS.1773, bin3_IDBA_re-assembly_contigs.fa_assembly.RAST.CDS.1773_mRNA, bin3_IDBA_re-assembly_contigs.fa_assembly.RAST.CDS.864, bin3_IDBA_re-assembly_contigs.fa_assembly.RAST.CDS.1673_mRNA, bin3_IDBA_re-assembly_contigs.fa_assembly.RAST.CDS.1673

Subsystem: Folate biosynthesis